One subsystem of iPSC_DA (opencobra/cobratoolbox), a genome-scale metabolic model of Homo sapiens: 47 reactions and 7 genes.

1. Intracellular Transport, Peroxisomal
   Acyl-Dihydroxyacetone Phosphate [cytosol] ⇌ Acyl-Dihydroxyacetone Phosphate [peroxisome]

2. ADP Transporter, Peroxisomal
   ADP [cytosol] ⇌ ADP [peroxisome]

3. AMP Transporter, Peroxisome
   AMP [cytosol] ⇌ AMP [peroxisome]

4. Fatty Acid Intracellular Transport
   Arachidonoyl Coenzyme A [cytosol] ⇌ Arachidonoyl Coenzyme A [peroxisome]

5. CO2 Peroxisomal Transport
   CO2 [cytosol] ⇌ CO2 [peroxisome]

6. Carnitine-Propcarnitine Carrier, Peroxisomal
   L-Carnitine [cytosol] + O-Propanoylcarnitine [peroxisome] → L-Carnitine [peroxisome] + O-Propanoylcarnitine [cytosol]

7. Carnitine-Acetylcarnitine Carrier, Peroxisomal
   L-Carnitine [cytosol] + O-Acetylcarnitine [peroxisome] → O-Acetylcarnitine [cytosol] + L-Carnitine [peroxisome]
   Genes: CRAT

8. Formyl Coenzyme A Transport
   Formyl Coenzyme A [peroxisome] ⇌ Formyl Coenzyme A [cytosol]

9. Lipid, Flip-Flop Intracellular Transport
   Farnesyl Diphosphate [peroxisome] ⇌ Farnesyl Diphosphate [endoplasmic reticulum]

10. Transport of Glycine, Passive, Peroxisomal
   Glycine [cytosol] ⇌ Glycine [peroxisome]

11. H2O Transport, Peroxisomal
   H2O [cytosol] ⇌ H2O [peroxisome]

12. Transport of Trans-Hexadec-2-Enoyl Coenzyme A
   Trans-Hexadec-2-Enoyl Coenzyme A [cytosol] ⇌ Trans-Hexadec-2-Enoyl Coenzyme A [peroxisome]

13. Transport of NADPH, Peroxisome
   NADPH [cytosol] → NADPH [peroxisome]

14. Transport of NADP, Peroxisome
   NADP+ [peroxisome] → NADP+ [cytosol]

15. Transport of NAD, Peroxisome
   NADH [peroxisome] → NADH [cytosol]

16. Sodium Transport via Diffusion (Perioxisome)
   Sodium [cytosol] ⇌ Sodium [peroxisome]

17. Fatty Acid Intracellular Transport
   Cis-15-Tetracosenoyl Coenzyme A [cytosol] ⇌ Cis-15-Tetracosenoyl Coenzyme A [peroxisome]

18. Transport of Oxygen, Peroxisomal
   Oxygen [cytosol] ⇌ Oxygen [peroxisome]

19. Fatty Acid Intracellular Transport
   Octanoyl Coenzyme A (N-C8:0 Coenzyme A) [cytosol] ⇌ Octanoyl Coenzyme A (N-C8:0 Coenzyme A) [peroxisome]

20. Phosphate Transporter, Peroxisome
   Orthophosphate [cytosol] ⇌ Orthophosphate [peroxisome]

21. Fatty Acid Intracellular Transport
   Palmitoyl Coenzyme A (N-C16:0 Coenzyme A) [cytosol] ⇌ Palmitoyl Coenzyme A (N-C16:0 Coenzyme A) [peroxisome]

22. Diphosphate Transporter, Peroxisome
   Diphosphate [cytosol] ⇌ Diphosphate [peroxisome]

23. Transport of Pristanal, Peroxisomal
   Pristanal [peroxisome] ⇌ Pristanal [cytosol]

24. Transport of Pristanic Acid, Peroxisomal
   Pristanic Acid [peroxisome] ⇌ Pristanic Acid [cytosol]

25. Transport of Sarcosine, Peroxisomal
   Sarcosine [cytosol] → Sarcosine [peroxisome]

26. Neurotransmitter:Sodium Symporter (Nss) Tcdb:2.A.22.3.3
   Taurine [cytosol] → Taurine [peroxisome]
   Genes: SLC6A6

27. Mct 1 Transport Reaction
   (R)-Mevalonate [cytosol] ⇌ (R)-Mevalonate [peroxisome]
   Genes: SLC16A1

28. Cot Facilitated Diffusion
   L-Carnitine [cytosol] + Octanoyl Carnitine [peroxisome] → L-Carnitine [peroxisome] + Octanoyl Carnitine [cytosol]
   Genes: CROT

29. Facilitated Diffusion
   L-Carnitine [cytosol] + C20:4 Carnitine [endoplasmic reticulum] ⇌ C20:4 Carnitine [cytosol] + L-Carnitine [endoplasmic reticulum]

30. Mitochondrial Carrier (Mc) Tcdb:2.A.29.7.2
   2-Oxoglutarate [cytosol] + Isocitric Acid [mitochondrion] ⇌ 2-Oxoglutarate [mitochondrion] + Isocitric Acid [cytosol]
   Genes: SLC25A1

31. HMR_6986
   Isocitric Acid [cytosol] ⇌ Isocitric Acid [peroxisome]

32. Postulated Transport Reaction
   Propanoyl Coenzyme A [cytosol] ⇌ Propanoyl Coenzyme A [peroxisome]

33. ATP-Binding Cassette (ABC) Tcdb:3.A.1.203.3
   H2O [cytosol] + ATP [cytosol] + Arachidonate [cytosol] → H+ [cytosol] + ADP [cytosol] + Orthophosphate [cytosol] + Arachidonate [peroxisome]
   Genes: ABCD1

34. Major Facilitator (Mfs) Tcdb:2.A.1.13.1
   H+ [peroxisome] + (S)-Lactate [peroxisome] ⇌ H+ [cytosol] + (S)-Lactate [cytosol]
   Genes: SLC16A1

35. Transport of Phytanoylcoa from Cytosol to Peroxisomes.
   H2O [cytosol] + ATP [cytosol] + Phytanoyl Coenzyme A [cytosol] → H+ [cytosol] + ADP [cytosol] + Orthophosphate [cytosol] + Phytanoyl Coenzyme A [peroxisome]
   Genes: ABCD3

36. Transport of NAD into Peroxisome
   NAD+ [cytosol] ⇌ NAD+ [peroxisome]

37. HMR 1104
   Leukotriene B4 [cytosol] ⇌ Leukotriene B4 [peroxisome]

38. HMR 1283
   10,11-Dihydro-12-Epi-Leukotriene B4 [cytosol] ⇌ 10,11-Dihydro-12-Epi-Leukotriene B4 [peroxisome]

39. HMR 3018
   Tricosanoyl Coenzyme A [cytosol] ⇌ Tricosanoyl Coenzyme A [peroxisome]
   Genes: ABCD1

40. HMR 3021
   12Z,15Z,18Z,21Z-Tetracosatetraenoyl Coenzyme A [cytosol] ⇌ 12Z,15Z,18Z,21Z-Tetracosatetraenoyl Coenzyme A [peroxisome]
   Genes: ABCD1

41. HMR 3023
   17Z-Hexacosenoyl Coenzyme A [cytosol] → 17Z-Hexacosenoyl Coenzyme A [peroxisome]
   Genes: ABCD1

42. HMR 3106
   Acetyl Coenzyme A [cytosol] ⇌ Acetyl Coenzyme A [peroxisome]

43. HMR 3867
   Formaldehyde [cytosol] ⇌ Formaldehyde [peroxisome]

44. HMR_9678
   Hexadecanoate (N-C16:0) [peroxisome] → Hexadecanoate (N-C16:0) [cytosol]

45. HMR_7596
   O-Alkylglycerone Phosphate [cytosol] ⇌ O-Alkylglycerone Phosphate [peroxisome]

46. Transport of Pristanoyl Coenzyme A, Peroxisomal
   Pristanoyl Coenzyme A [peroxisome] ⇌ Pristanoyl Coenzyme A [cytosol]

47. Transport of Pristanoylcoa from Cytosol to Peroxisomes.
   H2O [cytosol] + ATP [cytosol] + Pristanoyl Coenzyme A [cytosol] → H+ [cytosol] + ADP [cytosol] + Orthophosphate [cytosol] + Pristanoyl Coenzyme A [peroxisome]
   Genes: ABCD3

Genes: CRAT, SLC6A6, SLC16A1, CROT, SLC25A1, ABCD1, ABCD3

Subsystem: Transport, peroxisomal